A KEGG organism pathway
Organism: Zymomonas mobilis subsp. mobilis NCIMB 11163 (Prokaryotes > Bacteria > Alphaproteobacteria > Zymomonas)
Genes are placed on KEGG's reference pathway by orthology. The organism may not use every step.

Reaction sequence 1
1) Acetyl-[acyl-carrier protein] + Malonyl-[acyl-carrier protein] => Acetoacetyl-[acp]. Acetyl-[acyl-carrier protein] + Malonyl-[acyl-carrier protein] <=> Acetoacetyl-[acp] + CO2 + Acyl-carrier protein (R04355, EC 2.3.1.179). Catalysed by 3-oxoacyl-[acyl-carrier-protein] synthase II: Za10_0063.
2) Acetoacetyl-[acp] <=> (3R)-3-Hydroxybutanoyl-[acyl-carrier protein]. (3R)-3-Hydroxybutanoyl-[acyl-carrier protein] + NADP+ <=> Acetoacetyl-[acp] + NADPH + H+ (R04533, EC 1.1.1.100). Catalysed by 3-oxoacyl-[acyl-carrier protein] reductase: Za10_0111, Za10_1883.
3) (3R)-3-Hydroxybutanoyl-[acyl-carrier protein] <=> But-2-enoyl-[acyl-carrier protein]. (3R)-3-Hydroxybutanoyl-[acyl-carrier protein] <=> But-2-enoyl-[acyl-carrier protein] + H2O (R04428, EC 4.2.1.59). Catalysed by 3-hydroxyacyl-[acyl-carrier-protein] dehydratase: Za10_0180.
4) But-2-enoyl-[acyl-carrier protein] <=> Butyryl-[acp]. Butyryl-[acp] + NAD+ <=> But-2-enoyl-[acyl-carrier protein] + NADH + H+ (R04429, EC 1.3.1.9). Catalysed by enoyl-[acyl-carrier protein] reductase I: Za10_1527; enoyl-[acyl-carrier protein] reductase II: Za10_1565. Alternatively: Butyryl-[acp] + NADP+ <=> But-2-enoyl-[acyl-carrier protein] + NADPH + H+ (R04430, EC 1.3.1.10). Catalysed by enoyl-[acyl-carrier protein] reductase I: Za10_1527.
5) Butyryl-[acp] + Malonyl-[acyl-carrier protein] => 3-Oxohexanoyl-[acp]. Butyryl-[acp] + Malonyl-[acyl-carrier protein] <=> 3-Oxohexanoyl-[acp] + CO2 + Acyl-carrier protein (R04952, EC 2.3.1.179). Catalysed by 3-oxoacyl-[acyl-carrier-protein] synthase II: Za10_0063.
6) 3-Oxohexanoyl-[acp] <=> (3R)-3-Hydroxyhexanoyl-[acyl-carrier protein]. (3R)-3-Hydroxyhexanoyl-[acyl-carrier protein] + NADP+ <=> 3-Oxohexanoyl-[acp] + NADPH + H+ (R04953, EC 1.1.1.100). Catalysed by 3-oxoacyl-[acyl-carrier protein] reductase: Za10_0111, Za10_1883.
7) (3R)-3-Hydroxyhexanoyl-[acyl-carrier protein] <=> trans-Hex-2-enoyl-[acp]. (3R)-3-Hydroxyhexanoyl-[acyl-carrier protein] <=> trans-Hex-2-enoyl-[acp] + H2O (R04954, EC 4.2.1.59). Catalysed by 3-hydroxyacyl-[acyl-carrier-protein] dehydratase: Za10_0180.
8) trans-Hex-2-enoyl-[acp] <=> Hexanoyl-[acp]. Hexanoyl-[acp] + NAD+ <=> trans-Hex-2-enoyl-[acp] + NADH + H+ (R04955, EC 1.3.1.9). Catalysed by enoyl-[acyl-carrier protein] reductase I: Za10_1527; enoyl-[acyl-carrier protein] reductase II: Za10_1565. Alternatively: Hexanoyl-[acp] + NADP+ <=> trans-Hex-2-enoyl-[acp] + NADPH + H+ (R04956, EC 1.3.1.10). Catalysed by enoyl-[acyl-carrier protein] reductase I: Za10_1527.
9) Hexanoyl-[acp] + Malonyl-[acyl-carrier protein] => 3-Oxooctanoyl-[acp]. Hexanoyl-[acp] + Malonyl-[acyl-carrier protein] <=> 3-Oxooctanoyl-[acp] + CO2 + Acyl-carrier protein (R04957, EC 2.3.1.179). Catalysed by 3-oxoacyl-[acyl-carrier-protein] synthase II: Za10_0063.
10) 3-Oxooctanoyl-[acp] <=> (3R)-3-Hydroxyoctanoyl-[acyl-carrier protein]. (3R)-3-Hydroxyoctanoyl-[acyl-carrier protein] + NADP+ <=> 3-Oxooctanoyl-[acp] + NADPH + H+ (R04536, EC 1.1.1.100). Catalysed by 3-oxoacyl-[acyl-carrier protein] reductase: Za10_0111, Za10_1883.
11) (3R)-3-Hydroxyoctanoyl-[acyl-carrier protein] <=> trans-Oct-2-enoyl-[acp]. (3R)-3-Hydroxyoctanoyl-[acyl-carrier protein] <=> trans-Oct-2-enoyl-[acp] + H2O (R04537, EC 4.2.1.59). Catalysed by 3-hydroxyacyl-[acyl-carrier-protein] dehydratase: Za10_0180.
12) trans-Oct-2-enoyl-[acp] <=> Octanoyl-[acp]. Octanoyl-[acp] + NAD+ <=> trans-Oct-2-enoyl-[acp] + NADH + H+ (R04958, EC 1.3.1.9). Catalysed by enoyl-[acyl-carrier protein] reductase I: Za10_1527; enoyl-[acyl-carrier protein] reductase II: Za10_1565. Alternatively: Octanoyl-[acp] + NADP+ <=> trans-Oct-2-enoyl-[acp] + NADPH + H+ (R04959, EC 1.3.1.10). Catalysed by enoyl-[acyl-carrier protein] reductase I: Za10_1527.
13) Octanoyl-[acp] + Malonyl-[acyl-carrier protein] => 3-Oxodecanoyl-[acp]. Octanoyl-[acp] + Malonyl-[acyl-carrier protein] <=> 3-Oxodecanoyl-[acp] + CO2 + Acyl-carrier protein (R04960, EC 2.3.1.179). Catalysed by 3-oxoacyl-[acyl-carrier-protein] synthase II: Za10_0063.
14) 3-Oxodecanoyl-[acp] <=> (3R)-3-Hydroxydecanoyl-[acyl-carrier protein]. (3R)-3-Hydroxydecanoyl-[acyl-carrier protein] + NADP+ <=> 3-Oxodecanoyl-[acp] + NADPH (R04534, EC 1.1.1.100). Catalysed by 3-oxoacyl-[acyl-carrier protein] reductase: Za10_0111, Za10_1883.
15) (3R)-3-Hydroxydecanoyl-[acyl-carrier protein] <=> trans-Dec-2-enoyl-[acp]. (3R)-3-Hydroxydecanoyl-[acyl-carrier protein] <=> trans-Dec-2-enoyl-[acp] + H2O (R04535, EC 4.2.1.59). Catalysed by 3-hydroxyacyl-[acyl-carrier-protein] dehydratase: Za10_0180.
16) trans-Dec-2-enoyl-[acp] <=> Decanoyl-[acp]. Decanoyl-[acp] + NAD+ <=> trans-Dec-2-enoyl-[acp] + NADH + H+ (R04961, EC 1.3.1.9). Catalysed by enoyl-[acyl-carrier protein] reductase I: Za10_1527; enoyl-[acyl-carrier protein] reductase II: Za10_1565. Alternatively: Decanoyl-[acp] + NADP+ <=> trans-Dec-2-enoyl-[acp] + NADPH + H+ (R04962, EC 1.3.1.10). Catalysed by enoyl-[acyl-carrier protein] reductase I: Za10_1527.
17) Decanoyl-[acp] + Malonyl-[acyl-carrier protein] => 3-Oxododecanoyl-[acp]. Decanoyl-[acp] + Malonyl-[acyl-carrier protein] <=> 3-Oxododecanoyl-[acp] + CO2 + Acyl-carrier protein (R04963, EC 2.3.1.179). Catalysed by 3-oxoacyl-[acyl-carrier-protein] synthase II: Za10_0063.
18) 3-Oxododecanoyl-[acp] <=> (3R)-3-Hydroxydodecanoyl-[acyl-carrier protein]. (3R)-3-Hydroxydodecanoyl-[acyl-carrier protein] + NADP+ <=> 3-Oxododecanoyl-[acp] + NADPH + H+ (R04964, EC 1.1.1.100). Catalysed by 3-oxoacyl-[acyl-carrier protein] reductase: Za10_0111, Za10_1883.
19) (3R)-3-Hydroxydodecanoyl-[acyl-carrier protein] <=> trans-Dodec-2-enoyl-[acp]. (3R)-3-Hydroxydodecanoyl-[acyl-carrier protein] <=> trans-Dodec-2-enoyl-[acp] + H2O (R04965, EC 4.2.1.59). Catalysed by 3-hydroxyacyl-[acyl-carrier-protein] dehydratase: Za10_0180.
20) trans-Dodec-2-enoyl-[acp] <=> Dodecanoyl-[acyl-carrier protein]. Dodecanoyl-[acyl-carrier protein] + NAD+ <=> trans-Dodec-2-enoyl-[acp] + NADH + H+ (R04724, EC 1.3.1.9). Catalysed by enoyl-[acyl-carrier protein] reductase I: Za10_1527; enoyl-[acyl-carrier protein] reductase II: Za10_1565. Alternatively: Dodecanoyl-[acyl-carrier protein] + NADP+ <=> trans-Dodec-2-enoyl-[acp] + NADPH + H+ (R04725, EC 1.3.1.10). Catalysed by enoyl-[acyl-carrier protein] reductase I: Za10_1527.
21) Dodecanoyl-[acyl-carrier protein] + Malonyl-[acyl-carrier protein] => 3-Oxotetradecanoyl-[acp]. Dodecanoyl-[acyl-carrier protein] + Malonyl-[acyl-carrier protein] <=> 3-Oxotetradecanoyl-[acp] + CO2 + Acyl-carrier protein (R04726, EC 2.3.1.179). Catalysed by 3-oxoacyl-[acyl-carrier-protein] synthase II: Za10_0063.
22) 3-Oxotetradecanoyl-[acp] <=> (3R)-3-Hydroxytetradecanoyl-[acyl-carrier protein]. (3R)-3-Hydroxytetradecanoyl-[acyl-carrier protein] + NADP+ <=> 3-Oxotetradecanoyl-[acp] + NADPH + H+ (R04566, EC 1.1.1.100). Catalysed by 3-oxoacyl-[acyl-carrier protein] reductase: Za10_0111, Za10_1883.
23) (3R)-3-Hydroxytetradecanoyl-[acyl-carrier protein] <=> trans-Tetradec-2-enoyl-[acp]. (3R)-3-Hydroxytetradecanoyl-[acyl-carrier protein] <=> trans-Tetradec-2-enoyl-[acp] + H2O (R04568, EC 4.2.1.59). Catalysed by 3-hydroxyacyl-[acyl-carrier-protein] dehydratase: Za10_0180.
24) trans-Tetradec-2-enoyl-[acp] <=> Tetradecanoyl-[acp]. Tetradecanoyl-[acp] + NAD+ <=> trans-Tetradec-2-enoyl-[acp] + NADH + H+ (R04966, EC 1.3.1.9). Catalysed by enoyl-[acyl-carrier protein] reductase I: Za10_1527; enoyl-[acyl-carrier protein] reductase II: Za10_1565. Alternatively: Tetradecanoyl-[acp] + NADP+ <=> trans-Tetradec-2-enoyl-[acp] + NADPH + H+ (R04967, EC 1.3.1.10). Catalysed by enoyl-[acyl-carrier protein] reductase I: Za10_1527.
25) Tetradecanoyl-[acp] + Malonyl-[acyl-carrier protein] => 3-Oxohexadecanoyl-[acp]. Tetradecanoyl-[acp] + Malonyl-[acyl-carrier protein] <=> 3-Oxohexadecanoyl-[acp] + CO2 + Acyl-carrier protein (R04968, EC 2.3.1.179). Catalysed by 3-oxoacyl-[acyl-carrier-protein] synthase II: Za10_0063.
26) 3-Oxohexadecanoyl-[acp] <=> (3R)-3-Hydroxypalmitoyl-[acyl-carrier protein]. (3R)-3-Hydroxypalmitoyl-[acyl-carrier protein] + NADP+ <=> 3-Oxohexadecanoyl-[acp] + NADPH + H+ (R04543, EC 1.1.1.100). Catalysed by 3-oxoacyl-[acyl-carrier protein] reductase: Za10_0111, Za10_1883.
27) (3R)-3-Hydroxypalmitoyl-[acyl-carrier protein] <=> trans-Hexadec-2-enoyl-[acp]. (3R)-3-Hydroxypalmitoyl-[acyl-carrier protein] <=> trans-Hexadec-2-enoyl-[acp] + H2O (R04544, EC 4.2.1.59). Catalysed by 3-hydroxyacyl-[acyl-carrier-protein] dehydratase: Za10_0180.
28) trans-Hexadec-2-enoyl-[acp] <=> Hexadecanoyl-[acp]. Hexadecanoyl-[acp] + NAD+ <=> trans-Hexadec-2-enoyl-[acp] + NADH + H+ (R04969, EC 1.3.1.9). Catalysed by enoyl-[acyl-carrier protein] reductase I: Za10_1527; enoyl-[acyl-carrier protein] reductase II: Za10_1565. Alternatively: Hexadecanoyl-[acp] + NADP+ <=> trans-Hexadec-2-enoyl-[acp] + NADPH + H+ (R04970, EC 1.3.1.10). Catalysed by enoyl-[acyl-carrier protein] reductase I: Za10_1527.

Reaction sequence 2 (genes listed for only part of it)
1) Acetyl-CoA <=> Malonyl-CoA. ATP + Acetyl-CoA + HCO3- <=> ADP + Orthophosphate + Malonyl-CoA (R00742, EC 6.4.1.2). Catalysed by acetyl-CoA carboxylase, biotin carboxylase subunit: Za10_0539; acetyl-CoA carboxylase carboxyl transferase subunit alpha: Za10_0659; acetyl-CoA carboxylase carboxyl transferase subunit beta: Za10_0674; acetyl-CoA carboxylase biotin carboxyl carrier protein: Za10_0538.
2) Malonyl-CoA => Malonyl-[acyl-carrier protein]. Malonyl-CoA + Acyl-carrier protein <=> CoA + Malonyl-[acyl-carrier protein] (R01626, EC 2.3.1.39). Catalysed by [acyl-carrier-protein] S-malonyltransferase: Za10_0110.
3) From the substrate of step 1: Acetyl-CoA => Acetyl-[acyl-carrier protein]. Reaction R01624. No gene is listed for this step.
4) Acetyl-[acyl-carrier protein] + Malonyl-[acyl-carrier protein] => Acetoacetyl-[acp]. Reaction R04355 (Za10_0063), as in step 1 of reaction sequence 1.
- Alternative to steps 3-4: Acetyl-CoA + Malonyl-[acyl-carrier protein] => Acetoacetyl-[acp]. Acetyl-CoA + Malonyl-[acyl-carrier protein] <=> Acetoacetyl-[acp] + CoA + CO2 (R10707, EC 2.3.1.180). Catalysed by 3-oxoacyl-[acyl-carrier-protein] synthase III: Za10_1245.

Further reactions
- Acyl-[acyl-carrier protein] + Malonyl-[acyl-carrier protein] => 3-Oxoacyl-[acyl-carrier protein]. Acyl-[acyl-carrier protein] + Malonyl-[acyl-carrier protein] <=> 3-Oxoacyl-[acyl-carrier protein] + CO2 + Acyl-carrier protein (R02768, EC 2.3.1.179). Catalysed by 3-oxoacyl-[acyl-carrier-protein] synthase II: Za10_0063.
- 3-Oxoacyl-[acyl-carrier protein] <=> (3R)-3-Hydroxyacyl-[acyl-carrier protein]. (3R)-3-Hydroxyacyl-[acyl-carrier protein] + NADP+ <=> 3-Oxoacyl-[acyl-carrier protein] + NADPH + H+ (R02767, EC 1.1.1.100). Catalysed by 3-oxoacyl-[acyl-carrier protein] reductase: Za10_0111, Za10_1883.
- (3R)-3-Hydroxyacyl-[acyl-carrier protein] <=> trans-2,3-Dehydroacyl-[acyl-carrier protein]. (3R)-3-Hydroxyacyl-[acyl-carrier protein] <=> trans-2,3-Dehydroacyl-[acyl-carrier protein] + H2O (R10208, EC 4.2.1.59). Catalysed by 3-hydroxyacyl-[acyl-carrier-protein] dehydratase: Za10_0180.
- trans-2,3-Dehydroacyl-[acyl-carrier protein] <=> Acyl-[acyl-carrier protein]. Acyl-[acyl-carrier protein] + NAD+ <=> trans-2,3-Dehydroacyl-[acyl-carrier protein] + NADH + H+ (R01403, EC 1.3.1.9). Catalysed by enoyl-[acyl-carrier protein] reductase I: Za10_1527; enoyl-[acyl-carrier protein] reductase II: Za10_1565.
- trans-2,3-Dehydroacyl-[acyl-carrier protein] <=> Acyl-[acyl-carrier protein]. Acyl-[acyl-carrier protein] + NADP+ <=> trans-2,3-Dehydroacyl-[acyl-carrier protein] + NADPH + H+ (R01404, EC 1.3.1.10). Catalysed by enoyl-[acyl-carrier protein] reductase I: Za10_1527.
- Hexadecanoyl-[acp] + Malonyl-[acyl-carrier protein] => 3-Oxostearoyl-[acp]. Hexadecanoyl-[acp] + Malonyl-[acyl-carrier protein] <=> 3-Oxostearoyl-[acp] + Acyl-carrier protein + CO2 (R07762, EC 2.3.1.179). Catalysed by 3-oxoacyl-[acyl-carrier-protein] synthase II: Za10_0063.
- 3-Oxostearoyl-[acp] <=> (3R)-3-Hydroxyoctadecanoyl-[acyl-carrier protein]. 3-Oxostearoyl-[acp] + NADPH + H+ <=> (3R)-3-Hydroxyoctadecanoyl-[acyl-carrier protein] + NADP+ (R07763, EC 1.1.1.100). Catalysed by 3-oxoacyl-[acyl-carrier protein] reductase: Za10_0111, Za10_1883.
- (3R)-3-Hydroxyoctadecanoyl-[acyl-carrier protein] <=> (2E)-Octadecenoyl-[acp]. (3R)-3-Hydroxyoctadecanoyl-[acyl-carrier protein] <=> (2E)-Octadecenoyl-[acp] + H2O (R07764, EC 2.3.1.-, 4.2.1.-). Catalysed by 3-hydroxyacyl-[acyl-carrier-protein] dehydratase: Za10_0180.
- (2E)-Octadecenoyl-[acp] <=> Octadecanoyl-[acyl-carrier protein]. (2E)-Octadecenoyl-[acp] + NADH + H+ <=> Octadecanoyl-[acyl-carrier protein] + NAD+ (R07765, EC 1.3.1.9). Catalysed by enoyl-[acyl-carrier protein] reductase I: Za10_1527; enoyl-[acyl-carrier protein] reductase II: Za10_1565.

Name of this pathway: Fatty acid biosynthesis - Zymomonas mobilis subsp. mobilis NCIMB 11163
KEGG pathway zmn00061
Class: Metabolism > Lipid metabolism

Modules complete in this genome
- Fatty acid biosynthesis, initiation (M00082)
- Fatty acid biosynthesis, elongation (M00083)
